Gut microbiome atlas model msp_0898: Pentose and glucuronate interconversions
Organism: butyrate-producing bacterium SS3/4 - [Clostridium] sp. CAG:81 (metagenomic species pangenome msp_0898)
5 reactions.
The model file names no subsystems; reactions are grouped by the subsystem or pathway that their identifiers have in BiGG, VMH, KEGG or MetaCyc, so a group may be only a fragment of its pathway.

reaction | equation | compartment | EC | gene rule | PMID
rxn01122: D-Altronate hydro-lyase | D-Altronate -> H2O + 2-keto-3-deoxygluconate | cytosol | 4.2.1.7 | - | -
rxn01857: D-Altronate:NAD+ 3-oxidoreductase | NAD + D-Altronate <-> NADH + H+ + D-Tagaturonate | cytosol | 1.1.1.58 | - | -
rxn03043: 5-Dehydro-4-deoxy-D-glucuronate ketol-isomerase | 5-Dehydro-4-deoxy-D-glucuronate <-> 2,5-Diketo-3-deoxy-D-gluconate | cytosol | 5.3.1.17 | - | -
rxn01124: 2-Dehydro-3-deoxy-D-gluconate:NAD+ 5-oxidoreductase | NADH + H+ + 2,5-Diketo-3-deoxy-D-gluconate -> NAD + 2-keto-3-deoxygluconate | cytosol | 1.1.1.125, 1.1.1.127 | - | -
rxn03885: D-mannonate hydro-lyase | D-Mannonate -> H2O + 2-keto-3-deoxygluconate | cytosol | 4.2.1.8 | - | -